One subsystem of AGORA2 Salmonella enterica subsp enterica serovar Agona str 32 A 00, a genome-scale metabolic model of Salmonella enterica subsp enterica serovar Agona str 32 A 00, version 2.01: 4 reactions and 4 genes.

1. NADH:hydroxylamine oxidoreductase
   H2O + NAD+ + Ammonium ⇌ 2 H+ + Hydroxylamine + NADH  (cytosol)
   Genes: SA32_RS12635 or WP_000458785.1

2. nitric oxide dioxygenase, EC 1.14.12.17
   NADH + 2 Nitric oxide + 2 O2 → H+ + NAD+ + 2 Nitrate  (cytosol)
   Genes: 1265646.3.718_88.peg

3. nitric oxide dioxygenase, EC 1.14.12.17
   NADPH + 2 Nitric oxide + 2 O2 → H+ + NADP+ + 2 Nitrate  (cytosol)
   Genes: 1265646.3.718_88.peg

4. Ureidoglycolate hydrolase, EC 3.5.3.19
   H2O + 2 H+ + (-)-Ureidoglycolate → CO2 + glyoxylate + 2 Ammonium  (cytosol)
   Genes: SA32_RS13440

Genes: SA32_RS12635, WP_000458785.1, 1265646.3.718_88.peg, SA32_RS13440

Subsystem: Nitrogen metabolism